A KEGG organism pathway
Organism: Kozakia baliensis (Prokaryotes > Bacteria > Alphaproteobacteria > Kozakia)
Derived from the reference map by orthology, which does not show that the pathway is active here.
Only part of this genome's gene assignments is listed here. (part 3 of 6)

## Reaction sequence 35
4. (S)-1-Pyrroline-5-carboxylate <=> L-Proline. L-Proline + NADP+ <=> (S)-1-Pyrroline-5-carboxylate + NADPH + H+ (R01251, EC 1.5.1.2). Catalysed by pyrroline-5-carboxylate reductase: A0U89_12405.

## Reaction sequence 36
1. alpha-D-Glucose <=> alpha-D-Glucose 6-phosphate. ATP + alpha-D-Glucose <=> ADP + alpha-D-Glucose 6-phosphate (R01786, EC 2.7.1.2). Catalysed by glucokinase: A0U89_07340.
2. alpha-D-Glucose 6-phosphate <=> D-Glucose 1-phosphate. D-Glucose 1-phosphate <=> alpha-D-Glucose 6-phosphate (R00959, EC 5.4.2.2). Catalysed by phosphoglucomutase: A0U89_11495.
3. D-Glucose 1-phosphate <=> UDP-glucose. UTP + D-Glucose 1-phosphate <=> Diphosphate + UDP-glucose (R00289, EC 2.7.7.9). Catalysed by UTP--glucose-1-phosphate uridylyltransferase: A0U89_07680.

## Reaction sequence 37
1. D-Fructose 6-phosphate <=> D-arabino-Hex-3-ulose 6-phosphate. D-arabino-Hex-3-ulose 6-phosphate <=> D-Fructose 6-phosphate (R05339, EC 5.3.1.27). Catalysed by 6-phospho-3-hexuloisomerase: A0U89_15350.
2. D-arabino-Hex-3-ulose 6-phosphate <=> D-Ribulose 5-phosphate. D-Ribulose 5-phosphate + Formaldehyde <=> D-arabino-Hex-3-ulose 6-phosphate (R05338, EC 4.1.2.43). Catalysed by 3-hexulose-6-phosphate synthase: A0U89_15345.
3. D-Ribulose 5-phosphate <=> D-Ribose 5-phosphate. Reaction R01056 (A0U89_03160), as in step 5 of reaction sequence 2.

## Reaction sequence 38
1. Phosphatidylethanolamine <=> Phosphatidyl-N-methylethanolamine. S-Adenosyl-L-methionine + Phosphatidylethanolamine <=> S-Adenosyl-L-homocysteine + Phosphatidyl-N-methylethanolamine (R02056, EC 2.1.1.17). Catalysed by phosphatidylethanolamine/phosphatidyl-N-methylethanolamine N-methyltransferase: A0U89_03600.
2. Phosphatidyl-N-methylethanolamine <=> Phosphatidyl-N-dimethylethanolamine. S-Adenosyl-L-methionine + Phosphatidyl-N-methylethanolamine <=> S-Adenosyl-L-homocysteine + Phosphatidyl-N-dimethylethanolamine (R03424, EC 2.1.1.71). Catalysed by phosphatidylethanolamine/phosphatidyl-N-methylethanolamine N-methyltransferase: A0U89_03600.
3. Phosphatidyl-N-dimethylethanolamine <=> Phosphatidylcholine. S-Adenosyl-L-methionine + Phosphatidyl-N-dimethylethanolamine <=> S-Adenosyl-L-homocysteine + Phosphatidylcholine (R01320, EC 2.1.1.71). Catalysed by phosphatidylethanolamine/phosphatidyl-N-methylethanolamine N-methyltransferase: A0U89_03600.

## Reaction sequence 39
1. Phosphatidate <=> CDP-diacylglycerol. CTP + Phosphatidate <=> Diphosphate + CDP-diacylglycerol (R01799, EC 2.7.7.41). Catalysed by phosphatidate cytidylyltransferase: A0U89_03345.
2. CDP-diacylglycerol <=> Phosphatidylserine. CDP-diacylglycerol + L-Serine <=> CMP + Phosphatidylserine (R01800, EC 2.7.8.8). Catalysed by CDP-diacylglycerol---serine O-phosphatidyltransferase: A0U89_09195.
3. Phosphatidylserine <=> Phosphatidylethanolamine. Phosphatidylserine <=> Phosphatidylethanolamine + CO2 (R02055, EC 4.1.1.65). Catalysed by phosphatidylserine decarboxylase: A0U89_09190.

## Reaction sequence 40
1. Carbamoyl phosphate + L-Ornithine <=> L-Citrulline. Carbamoyl phosphate + L-Ornithine <=> Orthophosphate + L-Citrulline (R01398, EC 2.1.3.3). Catalysed by ornithine carbamoyltransferase: A0U89_11740.
2. L-Citrulline + L-Aspartate <=> N-(L-Arginino)succinate. ATP + L-Citrulline + L-Aspartate <=> AMP + Diphosphate + N-(L-Arginino)succinate (R01954, EC 6.3.4.5). Catalysed by argininosuccinate synthase: A0U89_04595.
3. N-(L-Arginino)succinate <=> L-Arginine + Fumarate. N-(L-Arginino)succinate <=> Fumarate + L-Arginine (R01086, EC 4.3.2.1). Catalysed by argininosuccinate lyase: A0U89_04235.

## Reaction sequence 41
1. D-Fructose 6-phosphate <=> D-Mannose 6-phosphate. D-Mannose 6-phosphate <=> D-Fructose 6-phosphate (R00772, EC 5.3.1.8). Catalysed by mannose-1-phosphate guanylyltransferase / mannose-6-phosphate isomerase: cpsB (A0U89_04185).
2. D-Mannose 6-phosphate <=> D-Mannose 1-phosphate (R01818, EC 5.4.2.8). Catalysed by phosphomannomutase: A0U89_07675, A0U89_08715.
3. D-Mannose 1-phosphate <=> GDP-mannose. GTP + D-Mannose 1-phosphate <=> Diphosphate + GDP-mannose (R00885, EC 2.7.7.13). Catalysed by mannose-1-phosphate guanylyltransferase / mannose-6-phosphate isomerase: cpsB.

## Reaction sequence 42
1. GDP-mannose <=> GDP-4-dehydro-6-deoxy-D-mannose. GDP-mannose <=> GDP-4-dehydro-6-deoxy-D-mannose + H2O (R00888, EC 4.2.1.47). Catalysed by GDPmannose 4,6-dehydratase: A0U89_02315.
2. GDP-4-dehydro-6-deoxy-D-mannose <=> GDP-6-deoxy-D-mannose. GDP-6-deoxy-D-mannose + NAD+ <=> GDP-4-dehydro-6-deoxy-D-mannose + NADH + H+ (R03397, EC 1.1.1.281). Catalysed by GDP-4-dehydro-6-deoxy-D-mannose reductase: A0U89_02310. Alternatively: GDP-6-deoxy-D-mannose + NADP+ <=> GDP-4-dehydro-6-deoxy-D-mannose + NADPH + H+ (R03399, EC 1.1.1.281). Catalysed by GDP-4-dehydro-6-deoxy-D-mannose reductase: A0U89_02310.

## Reaction sequence 43
1. L-Serine <=> O-Acetyl-L-serine. L-Serine + Acetyl-CoA <=> O-Acetyl-L-serine + CoA (R00586, EC 2.3.1.30). Catalysed by serine O-acetyltransferase: A0U89_13470.
2. O-Acetyl-L-serine + Hydrogen sulfide <=> L-Cysteine. O-Acetyl-L-serine + Hydrogen sulfide <=> L-Cysteine + Acetate (R00897, EC 2.5.1.47). Catalysed by cysteine synthase: A0U89_11060, A0U89_11630.

## Reaction sequence 44
1. L-Glutamate <=> gamma-L-Glutamyl-L-cysteine. ATP + L-Glutamate + L-Cysteine <=> ADP + Orthophosphate + gamma-L-Glutamyl-L-cysteine (R00894, EC 6.3.2.2). Catalysed by glutamate---cysteine ligase: A0U89_04350.
2. gamma-L-Glutamyl-L-cysteine <=> Glutathione. ATP + gamma-L-Glutamyl-L-cysteine + Glycine <=> ADP + Orthophosphate + Glutathione (R00497, EC 6.3.2.3). Catalysed by glutathione synthase: A0U89_03590.

## Reaction sequence 45
1. L-Proline <=> (S)-1-Pyrroline-5-carboxylate. L-Proline + Quinone <=> (S)-1-Pyrroline-5-carboxylate + Hydroquinone (R01253, EC 1.5.5.2). Catalysed by RHH-type transcriptional regulator, proline utilization regulon repressor / proline dehydrogenase / delta 1-pyrroline-5-carboxylate dehydrogenase: putA (A0U89_13075).
2. (S)-1-Pyrroline-5-carboxylate <=> L-Glutamate 5-semialdehyde. L-Glutamate 5-semialdehyde <=> (S)-1-Pyrroline-5-carboxylate + H2O (R03314). Non-enzymatic.
3. L-Glutamate 5-semialdehyde <=> L-Glutamate. L-Glutamate 5-semialdehyde + NADP+ + H2O <=> L-Glutamate + NADPH + H+ (R13148, EC 1.2.1.88). Catalysed by RHH-type transcriptional regulator, proline utilization regulon repressor / proline dehydrogenase / delta 1-pyrroline-5-carboxylate dehydrogenase: putA.

## Reaction sequence 46
1. UDP-glucose <=> UDP-glucuronate. UDP-glucose + H2O + 2 NAD+ <=> UDP-glucuronate + 2 NADH + 2 H+ (R00286, EC 1.1.1.22). Catalysed by UDPglucose 6-dehydrogenase: A0U89_05115.
2. UDP-glucuronate <=> UDP-D-galacturonate (R01385, EC 5.1.3.6). Catalysed by UDP-glucuronate 4-epimerase: A0U89_12300.

## Reaction sequence 47 (genes listed for only part of it)
1. CO2 + D-Ribulose 1,5-bisphosphate <=> 3-Phospho-D-glycerate. Reaction R00024.
2. 3-Phospho-D-glycerate <=> 3-Phospho-D-glyceroyl phosphate. Reaction R01512 (pgk), as in step 3 of reaction sequence 17.
3. 3-Phospho-D-glyceroyl phosphate <=> D-Glyceraldehyde 3-phosphate. Reaction R01061 (gapA), as in step 2 of reaction sequence 17.
4. D-Glyceraldehyde 3-phosphate <=> Glycerone phosphate. Reaction R01015 (A0U89_06630), as in step 1 of reaction sequence 17.
5. D-Glyceraldehyde 3-phosphate + Glycerone phosphate <=> D-Fructose 1,6-bisphosphate. D-Fructose 1,6-bisphosphate <=> Glycerone phosphate + D-Glyceraldehyde 3-phosphate (R01068, EC 4.1.2.13). Catalysed by fructose-bisphosphate aldolase, class I: A0U89_04650; fructose-bisphosphate aldolase, class II: A0U89_13050.
6. D-Fructose 1,6-bisphosphate <=> D-Fructose 6-phosphate. D-Fructose 1,6-bisphosphate + H2O <=> D-Fructose 6-phosphate + Orthophosphate (R00762, EC 3.1.3.11). Catalysed by fructose-1,6-bisphosphatase II / sedoheptulose-1,7-bisphosphatase: glpX (A0U89_00685).
7. D-Fructose 6-phosphate + D-Glyceraldehyde 3-phosphate <=> D-Erythrose 4-phosphate + D-Xylulose 5-phosphate. Reaction R01067 (A0U89_03130), as in step 8 of reaction sequence 2.
8. D-Erythrose 4-phosphate + Glycerone phosphate <=> Sedoheptulose 1,7-bisphosphate. Sedoheptulose 1,7-bisphosphate <=> Glycerone phosphate + D-Erythrose 4-phosphate (R01829, EC 4.1.2.13). Catalysed by fructose-bisphosphate aldolase, class I: A0U89_04650; fructose-bisphosphate aldolase, class II: A0U89_13050.
9. From the product of step 7: D-Erythrose 4-phosphate + D-Fructose 6-phosphate <=> Sedoheptulose 7-phosphate + D-Glyceraldehyde 3-phosphate. Reaction R08575 (A0U89_04575, A0U89_03135), as in step 7 of reaction sequence 2.
10. From the product of step 8: Sedoheptulose 1,7-bisphosphate <=> Sedoheptulose 7-phosphate. Sedoheptulose 1,7-bisphosphate + H2O <=> Sedoheptulose 7-phosphate + Orthophosphate (R01845, EC 3.1.3.11, 3.1.3.37). Catalysed by fructose-1,6-bisphosphatase II / sedoheptulose-1,7-bisphosphatase: glpX.
11. Sedoheptulose 7-phosphate + D-Glyceraldehyde 3-phosphate <=> D-Ribose 5-phosphate + D-Xylulose 5-phosphate. Reaction R01641 (A0U89_03130), as in step 6 of reaction sequence 2.
12. D-Ribose 5-phosphate <=> D-Ribulose 5-phosphate. Reaction R01056 (A0U89_03160), as in step 5 of reaction sequence 2.
13. From the product of step 11: D-Xylulose 5-phosphate <=> D-Ribulose 5-phosphate. Reaction R01529 (A0U89_02555), as in step 4 of reaction sequence 2.
14. D-Ribulose 5-phosphate <=> D-Ribulose 1,5-bisphosphate. Reaction R01523.

## Reaction sequence 48
1. Uroporphyrinogen III <=> Precorrin 2. 2 S-Adenosyl-L-methionine + Uroporphyrinogen III <=> 2 S-Adenosyl-L-homocysteine + Precorrin 2 (R03194, EC 2.1.1.107). Catalysed by uroporphyrin-III C-methyltransferase / precorrin-2 dehydrogenase / sirohydrochlorin ferrochelatase: A0U89_01185.
2. Precorrin 2 <=> Precorrin 3A. S-Adenosyl-L-methionine + Precorrin 2 <=> S-Adenosyl-L-homocysteine + Precorrin 3A + H+ (R03948, EC 2.1.1.130). Catalysed by precorrin-2/cobalt-factor-2 C20-methyltransferase: A0U89_06130.
3. Precorrin 3A <=> Precorrin 3B. Precorrin 3A + Oxygen + NADH + H+ <=> Precorrin 3B + NAD+ + H2O (R05217, EC 1.14.13.83). Catalysed by precorrin-3B synthase: A0U89_06140.
4. Precorrin 3B <=> Precorrin 4. S-Adenosyl-L-methionine + Precorrin 3B <=> S-Adenosyl-L-homocysteine + Precorrin 4 (R05180, EC 2.1.1.131). Catalysed by precorrin-3B C17-methyltransferase / cobalt-factor III methyltransferase: A0U89_06125.
5. Precorrin 4 <=> Precorrin 5. S-Adenosyl-L-methionine + Precorrin 4 <=> S-Adenosyl-L-homocysteine + Precorrin 5 (R05181, EC 2.1.1.133). Catalysed by precorrin-4/cobalt-precorrin-4 C11-methyltransferase: A0U89_06110.
6. Precorrin 5 <=> Precorrin 6X. Precorrin 6X + Acetate + S-Adenosyl-L-homocysteine <=> Precorrin 5 + S-Adenosyl-L-methionine + H2O (R05219, EC 2.1.1.152). Catalysed by precorrin-6A synthase: A0U89_06100.
7. Precorrin 6X <=> Precorrin 6Y. Precorrin 6Y + NADP+ <=> Precorrin 6X + NADPH + H+ (R05150, EC 1.3.1.54). Catalysed by precorrin-6A/cobalt-precorrin-6A reductase: A0U89_06120.
8. Precorrin 6Y <=> Precorrin 8X. 2 S-Adenosyl-L-methionine + Precorrin 6Y <=> 2 S-Adenosyl-L-homocysteine + Precorrin 8X + CO2 (R05149, EC 2.1.1.132). Catalysed by precorrin-6B C5,15-methyltransferase / cobalt-precorrin-6B C5,C15-methyltransferase: A0U89_06115.
9. Precorrin 8X <=> Hydrogenobyrinate (R05177, EC 5.4.99.61). Catalysed by precorrin-8X/cobalt-precorrin-8 methylmutase: cobH (A0U89_06135).
10. Hydrogenobyrinate <=> Hydrogenobyrinate a,c diamide. Hydrogenobyrinate + 2 L-Glutamine + 2 ATP + 2 H2O <=> Hydrogenobyrinate a,c diamide + 2 Orthophosphate + 2 L-Glutamate + 2 ADP (R05224, EC 6.3.5.9). Catalysed by cobyrinic acid a,c-diamide synthase: A0U89_06105.
11. Hydrogenobyrinate a,c diamide <=> Cob(II)yrinate a,c diamide. Hydrogenobyrinate a,c diamide + Cobalt ion + ATP + H2O <=> Cob(II)yrinate a,c diamide + Orthophosphate + ADP + H+ (R05227, EC 6.6.1.2). Catalysed by cobaltochelatase CobN: cobN (A0U89_06145); cobaltochelatase CobS: A0U89_07710; cobaltochelatase CobT: A0U89_07715.

## Reaction sequence 49 (genes listed for only part of it)
1. Uroporphyrinogen III <=> Precorrin 2. Reaction R03194 (A0U89_01185), as in step 1 of reaction sequence 48.
2. Precorrin 2 <=> Sirohydrochlorin. Precorrin 2 + NAD+ <=> Sirohydrochlorin + NADH + H+ (R03947, EC 1.3.1.76). Catalysed by uroporphyrin-III C-methyltransferase / precorrin-2 dehydrogenase / sirohydrochlorin ferrochelatase: A0U89_01185.
3. Sirohydrochlorin <=> Cobalt-sirohydrochlorin. Reaction R05807.
4. Cobalt-sirohydrochlorin <=> Cobalt-factor III. Cobalt-sirohydrochlorin + S-Adenosyl-L-methionine <=> Cobalt-factor III + S-Adenosyl-L-homocysteine (R05808, EC 2.1.1.151). Catalysed by precorrin-2/cobalt-factor-2 C20-methyltransferase: A0U89_06130.
5. Cobalt-factor III <=> Cobalt-precorrin 4. S-Adenosyl-L-methionine + Cobalt-factor III + Reduced acceptor <=> S-Adenosyl-L-homocysteine + Cobalt-precorrin 4 + Acceptor (R11580, EC 2.1.1.272). Catalysed by precorrin-3B C17-methyltransferase / cobalt-factor III methyltransferase: A0U89_06125.
6. Cobalt-precorrin 4 <=> Cobalt-precorrin 5A. Cobalt-precorrin 4 + S-Adenosyl-L-methionine <=> Cobalt-precorrin 5A + S-Adenosyl-L-homocysteine (R05810, EC 2.1.1.271). Catalysed by precorrin-4/cobalt-precorrin-4 C11-methyltransferase: A0U89_06110.
7. Cobalt-precorrin 5A <=> Cobalt-precorrin 5B. Cobalt-precorrin 5A + H2O <=> Cobalt-precorrin 5B + Acetaldehyde (R07772, EC 3.7.1.12). Catalysed by cobalt-precorrin 5A hydrolase: A0U89_01035.
8. Cobalt-precorrin 5B <=> Cobalt-precorrin 6. Reaction R07773.
9. Cobalt-precorrin 6 <=> Cobalt-dihydro-precorrin 6. Cobalt-precorrin 6 + NADH + H+ <=> Cobalt-dihydro-precorrin 6 + NAD+ (R05812, EC 1.3.1.106). Catalysed by precorrin-6A/cobalt-precorrin-6A reductase: A0U89_06120.
10. Cobalt-dihydro-precorrin 6 <=> Cobalt-precorrin 7. Cobalt-dihydro-precorrin 6 + S-Adenosyl-L-methionine <=> Cobalt-precorrin 7 + S-Adenosyl-L-homocysteine + CO2 (R07774, EC 2.1.1.196). Catalysed by precorrin-6B C5,15-methyltransferase / cobalt-precorrin-6B C5,C15-methyltransferase: A0U89_06115.
11. Cobalt-precorrin 7 <=> Cobalt-precorrin 8. Cobalt-precorrin 7 + S-Adenosyl-L-methionine <=> Cobalt-precorrin 8 + S-Adenosyl-L-homocysteine (R07775, EC 2.1.1.289). Catalysed by precorrin-6B C5,15-methyltransferase / cobalt-precorrin-6B C5,C15-methyltransferase: A0U89_06115.
12. Cobalt-precorrin 8 <=> Cobyrinate (R05814, EC 5.4.99.60). Catalysed by precorrin-8X/cobalt-precorrin-8 methylmutase: cobH.
13. Cobyrinate <=> Cob(II)yrinate a,c diamide. Cobyrinate + 2 L-Glutamine + 2 ATP + 2 H2O <=> Cob(II)yrinate a,c diamide + 2 L-Glutamate + 2 ADP + 2 Orthophosphate (R05815, EC 6.3.5.11). Catalysed by cobyrinic acid a,c-diamide synthase: A0U89_06105.

## Reaction sequence 50 (genes listed for only part of it)
1. L-Methionine <=> S-Adenosyl-L-methionine. Orthophosphate + Diphosphate + S-Adenosyl-L-methionine <=> ATP + L-Methionine + H2O (R00177, EC 2.5.1.6). Catalysed by S-adenosylmethionine synthetase: A0U89_13260.
2. S-Adenosyl-L-methionine <=> S-Adenosylmethioninamine. S-Adenosyl-L-methionine + H+ <=> S-Adenosylmethioninamine + CO2 (R00178, EC 4.1.1.50). Catalysed by S-adenosylmethionine decarboxylase: A0U89_13005.
3. S-Adenosylmethioninamine <=> 5'-Methylthioadenosine. S-Adenosylmethioninamine + Putrescine <=> 5'-Methylthioadenosine + Spermidine (R01920, EC 2.5.1.16). Catalysed by spermidine synthase: A0U89_13000.
4. 5'-Methylthioadenosine <=> 5-Methylthio-D-ribose. 5'-Methylthioadenosine + H2O <=> Adenine + 5-Methylthio-D-ribose (R01401, EC 3.2.2.9). Catalysed by adenosylhomocysteine nucleosidase: A0U89_01845.
5. 5-Methylthio-D-ribose <=> S-Methyl-5-thio-D-ribose 1-phosphate. ATP + 5-Methylthio-D-ribose <=> ADP + S-Methyl-5-thio-D-ribose 1-phosphate (R04143, EC 2.7.1.100). Catalysed by 5-methylthioribose kinase: A0U89_05890.
Alternative to steps 4-5: 5'-Methylthioadenosine <=> S-Methyl-5-thio-D-ribose 1-phosphate. 5'-Methylthioadenosine + Orthophosphate <=> Adenine + S-Methyl-5-thio-D-ribose 1-phosphate (R01402, EC 2.4.2.28). Catalysed by 5'-methylthioadenosine phosphorylase: A0U89_03780; purine-nucleoside/S-methyl-5'-thioadenosine phosphorylase / adenosine deaminase: A0U89_12380.
6. S-Methyl-5-thio-D-ribose 1-phosphate <=> S-Methyl-5-thio-D-ribulose 1-phosphate (R04420, EC 5.3.1.23). Catalysed by methylthioribose-1-phosphate isomerase: A0U89_11045.
7. S-Methyl-5-thio-D-ribulose 1-phosphate <=> 2,3-Diketo-5-methylthiopentyl-1-phosphate. S-Methyl-5-thio-D-ribulose 1-phosphate <=> 2,3-Diketo-5-methylthiopentyl-1-phosphate + H2O (R07392, EC 4.2.1.109). Catalysed by methylthioribulose-1-phosphate dehydratase: A0U89_11710.
8. 2,3-Diketo-5-methylthiopentyl-1-phosphate <=> 2-Hydroxy-3-keto-5-methylthiopentenyl-1-phosphate. Reaction R07393.
9. 2-Hydroxy-3-keto-5-methylthiopentenyl-1-phosphate <=> 1,2-Dihydroxy-5-(methylthio)pent-1-en-3-one. Reaction R07394.
Alternative to steps 8-9: 2,3-Diketo-5-methylthiopentyl-1-phosphate <=> 1,2-Dihydroxy-5-(methylthio)pent-1-en-3-one. 2,3-Diketo-5-methylthiopentyl-1-phosphate + H2O <=> 1,2-Dihydroxy-5-(methylthio)pent-1-en-3-one + Orthophosphate (R07395, EC 3.1.3.77). Catalysed by enolase-phosphatase E1: A0U89_11700.
10. 1,2-Dihydroxy-5-(methylthio)pent-1-en-3-one <=> 4-Methylthio-2-oxobutanoic acid. 1,2-Dihydroxy-5-(methylthio)pent-1-en-3-one + Oxygen <=> 4-Methylthio-2-oxobutanoic acid + Formate (R07364, EC 1.13.11.54). Catalysed by 1,2-dihydroxy-3-keto-5-methylthiopentene dioxygenase: A0U89_11705.
11. 4-Methylthio-2-oxobutanoic acid => L-Methionine. Reaction R07396 or R12507.

## Reaction sequence 51 (genes listed for only part of it)
1. GTP <=> 2,5-Diamino-6-(5-phospho-D-ribosylamino)pyrimidin-4(3H)-one. GTP + 4 H2O <=> Formate + 2,5-Diamino-6-(5-phospho-D-ribosylamino)pyrimidin-4(3H)-one + 2 Orthophosphate (R00425, EC 3.5.4.25). Catalysed by 3,4-dihydroxy 2-butanone 4-phosphate synthase / GTP cyclohydrolase II: A0U89_12555.
2. 2,5-Diamino-6-(5-phospho-D-ribosylamino)pyrimidin-4(3H)-one <=> 5-Amino-6-(5'-phosphoribosylamino)uracil. 2,5-Diamino-6-(5-phospho-D-ribosylamino)pyrimidin-4(3H)-one + H2O <=> 5-Amino-6-(5'-phosphoribosylamino)uracil + Ammonia (R03459, EC 3.5.4.26). Catalysed by diaminohydroxyphosphoribosylaminopyrimidine deaminase / 5-amino-6-(5-phosphoribosylamino)uracil reductase: A0U89_12545.
3. 5-Amino-6-(5'-phosphoribosylamino)uracil <=> 5-Amino-6-(5'-phospho-D-ribitylamino)uracil. 5-Amino-6-(5'-phospho-D-ribitylamino)uracil + NADP+ <=> 5-Amino-6-(5'-phosphoribosylamino)uracil + NADPH + H+ (R03458, EC 1.1.1.193). Catalysed by diaminohydroxyphosphoribosylaminopyrimidine deaminase / 5-amino-6-(5-phosphoribosylamino)uracil reductase: A0U89_12545.
4. 5-Amino-6-(5'-phospho-D-ribitylamino)uracil <=> 5-Amino-6-(1-D-ribitylamino)uracil. Reaction R07280.
5. New starting compound: D-Ribulose 5-phosphate <=> L-3,4-Dihydroxybutan-2-one 4-phosphate. D-Ribulose 5-phosphate <=> L-3,4-Dihydroxybutan-2-one 4-phosphate + Formate (R07281, EC 4.1.99.12). Catalysed by 3,4-dihydroxy 2-butanone 4-phosphate synthase / GTP cyclohydrolase II: A0U89_12555.
6. 5-Amino-6-(1-D-ribitylamino)uracil + L-3,4-Dihydroxybutan-2-one 4-phosphate <=> 6,7-Dimethyl-8-(D-ribityl)lumazine. 5-Amino-6-(1-D-ribitylamino)uracil + L-3,4-Dihydroxybutan-2-one 4-phosphate <=> 6,7-Dimethyl-8-(D-ribityl)lumazine + 2 H2O + Orthophosphate (R04457, EC 2.5.1.78). Catalysed by 6,7-dimethyl-8-ribityllumazine synthase: A0U89_12560.
7. 6,7-Dimethyl-8-(D-ribityl)lumazine <=> Riboflavin. 2 6,7-Dimethyl-8-(D-ribityl)lumazine <=> Riboflavin + 5-Amino-6-(1-D-ribitylamino)uracil (R00066, EC 2.5.1.9). Catalysed by riboflavin synthase: A0U89_12550.
8. Riboflavin <=> FMN. ATP + Riboflavin <=> ADP + FMN (R00549, EC 2.7.1.26). Catalysed by riboflavin kinase / FMN adenylyltransferase: A0U89_11695.
9. FMN <=> FAD. ATP + FMN <=> Diphosphate + FAD (R00161, EC 2.7.7.2). Catalysed by riboflavin kinase / FMN adenylyltransferase: A0U89_11695.

## Reaction sequence 52 (genes listed for only part of it)
1. L-Aspartate <=> 4-Phospho-L-aspartate. Reaction R00480 (A0U89_07635), as in step 1 of reaction sequence 7.
2. 4-Phospho-L-aspartate <=> L-Aspartate 4-semialdehyde. Reaction R02291 (A0U89_00185), as in step 2 of reaction sequence 7.
3. L-Aspartate 4-semialdehyde <=> L-Homoserine. Reaction R01773 (A0U89_00680), as in step 3 of reaction sequence 18. Alternatively: Reaction R01775 (A0U89_00680), as in step 3 of reaction sequence 18.
4. L-Homoserine <=> O-Succinyl-L-homoserine. Succinyl-CoA + L-Homoserine <=> CoA + O-Succinyl-L-homoserine (R01777, EC 2.3.1.46). Catalysed by homoserine O-acetyltransferase/O-succinyltransferase: metX (A0U89_06350).
5. O-Succinyl-L-homoserine <=> L-Cystathionine. Reaction R03260.
6. From the product of step 3: L-Homoserine <=> O-Phospho-L-homoserine. Reaction R01771 (A0U89_08400), as in step 4 of reaction sequence 18.
7. O-Phospho-L-homoserine <=> L-Cystathionine. Reaction R13363.
8. L-Cystathionine <=> L-Homocysteine. L-Cystathionine + H2O <=> L-Homocysteine + Ammonia + Pyruvate (R01286, EC 4.4.1.13). Catalysed by cysteine-S-conjugate beta-lyase: A0U89_07800.
9. L-Homocysteine <=> L-Methionine. 5-Methyltetrahydrofolate + L-Homocysteine <=> Tetrahydrofolate + L-Methionine (R00946, EC 2.1.1.13). Catalysed by 5-methyltetrahydrofolate--homocysteine methyltransferase: A0U89_01555.

## Reaction sequence 53 (genes listed for only part of it)
1. D-Glyceraldehyde 3-phosphate + Pyruvate <=> 1-Deoxy-D-xylulose 5-phosphate. Pyruvate + D-Glyceraldehyde 3-phosphate <=> 1-Deoxy-D-xylulose 5-phosphate + CO2 (R05636, EC 2.2.1.7). Catalysed by 1-deoxy-D-xylulose-5-phosphate synthase: A0U89_04610.
2. 1-Deoxy-D-xylulose 5-phosphate <=> 2-C-Methyl-D-erythritol 4-phosphate. 2-C-Methyl-D-erythritol 4-phosphate + NADP+ <=> 1-Deoxy-D-xylulose 5-phosphate + NADPH + H+ (R05688, EC 1.1.1.267). Catalysed by 1-deoxy-D-xylulose-5-phosphate reductoisomerase: A0U89_03350.
3. 2-C-Methyl-D-erythritol 4-phosphate <=> 4-(Cytidine 5'-diphospho)-2-C-methyl-D-erythritol. 2-C-Methyl-D-erythritol 4-phosphate + CTP <=> 4-(Cytidine 5'-diphospho)-2-C-methyl-D-erythritol + Diphosphate (R05633, EC 2.7.7.60). Catalysed by 2-C-methyl-D-erythritol 4-phosphate cytidylyltransferase / 2-C-methyl-D-erythritol 2,4-cyclodiphosphate synthase: A0U89_02935.
4. 4-(Cytidine 5'-diphospho)-2-C-methyl-D-erythritol <=> 2-Phospho-4-(cytidine 5'-diphospho)-2-C-methyl-D-erythritol. 4-(Cytidine 5'-diphospho)-2-C-methyl-D-erythritol + ATP <=> 2-Phospho-4-(cytidine 5'-diphospho)-2-C-methyl-D-erythritol + ADP (R05634, EC 2.7.1.148). Catalysed by 4-diphosphocytidyl-2-C-methyl-D-erythritol kinase: A0U89_11100.
5. 2-Phospho-4-(cytidine 5'-diphospho)-2-C-methyl-D-erythritol <=> 2-C-Methyl-D-erythritol 2,4-cyclodiphosphate. 2-Phospho-4-(cytidine 5'-diphospho)-2-C-methyl-D-erythritol <=> 2-C-Methyl-D-erythritol 2,4-cyclodiphosphate + CMP (R05637, EC 4.6.1.12). Catalysed by 2-C-methyl-D-erythritol 4-phosphate cytidylyltransferase / 2-C-methyl-D-erythritol 2,4-cyclodiphosphate synthase: A0U89_02935.
6. 2-C-Methyl-D-erythritol 2,4-cyclodiphosphate <=> 1-Hydroxy-2-methyl-2-butenyl 4-diphosphate. 2-C-Methyl-D-erythritol 2,4-cyclodiphosphate + 2 Reduced ferredoxin <=> 1-Hydroxy-2-methyl-2-butenyl 4-diphosphate + H2O + 2 Oxidized ferredoxin (R08689, EC 1.17.7.1). Catalysed by (E)-4-hydroxy-3-methylbut-2-enyl-diphosphate synthase: A0U89_07620. Alternatively: 1-Hydroxy-2-methyl-2-butenyl 4-diphosphate + H2O + Oxidized flavodoxin <=> 2-C-Methyl-D-erythritol 2,4-cyclodiphosphate + Reduced flavodoxin (R10859, EC 1.17.7.3). Catalysed by (E)-4-hydroxy-3-methylbut-2-enyl-diphosphate synthase: A0U89_07620.
7. 1-Hydroxy-2-methyl-2-butenyl 4-diphosphate <=> Isopentenyl diphosphate. 1-Hydroxy-2-methyl-2-butenyl 4-diphosphate + 2 Reduced ferredoxin + 2 H+ <=> Isopentenyl diphosphate + 2 Oxidized ferredoxin + H2O (R05884, EC 1.17.7.4). Catalysed by 4-hydroxy-3-methylbut-2-en-1-yl diphosphate reductase: ispH (A0U89_08405).
8. Isopentenyl diphosphate <=> Dimethylallyl diphosphate. Reaction R01123.

## Reaction sequence 54 (genes listed for only part of it)
1. UDP-N-acetyl-alpha-D-glucosamine <=> UDP-3-O-(3-hydroxytetradecanoyl)-N-acetylglucosamine. (3R)-3-Hydroxytetradecanoyl-[acyl-carrier protein] + UDP-N-acetyl-alpha-D-glucosamine <=> Acyl-carrier protein + UDP-3-O-(3-hydroxytetradecanoyl)-N-acetylglucosamine (R04567, EC 2.3.1.129). Catalysed by UDP-N-acetylglucosamine acyltransferase: A0U89_03380.
2. UDP-3-O-(3-hydroxytetradecanoyl)-N-acetylglucosamine <=> UDP-3-O-(3-hydroxytetradecanoyl)-D-glucosamine. UDP-3-O-(3-hydroxytetradecanoyl)-N-acetylglucosamine + H2O <=> UDP-3-O-(3-hydroxytetradecanoyl)-D-glucosamine + Acetate (R04587, EC 3.5.1.108). Catalysed by UDP-3-O-[3-hydroxymyristoyl] N-acetylglucosamine deacetylase: A0U89_08305.
3. UDP-3-O-(3-hydroxytetradecanoyl)-D-glucosamine <=> UDP-2,3-bis(3-hydroxytetradecanoyl)glucosamine. UDP-3-O-(3-hydroxytetradecanoyl)-D-glucosamine + (3R)-3-Hydroxytetradecanoyl-[acyl-carrier protein] <=> UDP-2,3-bis(3-hydroxytetradecanoyl)glucosamine + Acyl-carrier protein (R04550, EC 2.3.1.191). Catalysed by UDP-3-O-[3-hydroxymyristoyl] glucosamine N-acyltransferase: A0U89_03370.
4. UDP-2,3-bis(3-hydroxytetradecanoyl)glucosamine <=> Lipid X. UDP-2,3-bis(3-hydroxytetradecanoyl)glucosamine + H2O <=> UMP + Lipid X (R04549, EC 3.6.1.54). Catalysed by UDP-2,3-diacylglucosamine hydrolase: A0U89_03385.
5. UDP-2,3-bis(3-hydroxytetradecanoyl)glucosamine + Lipid X <=> Lipid A disaccharide. UDP-2,3-bis(3-hydroxytetradecanoyl)glucosamine + Lipid X <=> UDP + Lipid A disaccharide (R04606, EC 2.4.1.182). Catalysed by lipid-A-disaccharide synthase: A0U89_09070.
6. Lipid A disaccharide <=> 2,3,2'3'-Tetrakis(3-hydroxytetradecanoyl)-D-glucosaminyl-1,6-beta-D-glucosamine 1,4'-bisphosphate. ATP + Lipid A disaccharide <=> ADP + 2,3,2'3'-Tetrakis(3-hydroxytetradecanoyl)-D-glucosaminyl-1,6-beta-D-glucosamine 1,4'-bisphosphate (R04657, EC 2.7.1.130). Catalysed by tetraacyldisaccharide 4'-kinase: A0U89_04380.
7. 2,3,2'3'-Tetrakis(3-hydroxytetradecanoyl)-D-glucosaminyl-1,6-beta-D-glucosamine 1,4'-bisphosphate <=> 3-Deoxy-D-manno-octulosonyl-lipid IV(A). Reaction R04658.
8. 3-Deoxy-D-manno-octulosonyl-lipid IV(A) <=> KDO2-lipid IVA. Reaction R05074.
9. KDO2-lipid IVA <=> Lauroyl-KDO2-lipid IV(A). Dodecanoyl-[acyl-carrier protein] + KDO2-lipid IVA <=> Lauroyl-KDO2-lipid IV(A) + Acyl-carrier protein (R05146, EC 2.3.1.241). Catalysed by Kdo2-lipid IVA lauroyltransferase/acyltransferase: A0U89_04375.
10. Lauroyl-KDO2-lipid IV(A) <=> KDO2-lipid A. Reaction R05075.

## Reaction sequence 55 (genes listed for only part of it)
1. L-Glutamate <=> L-Glutamyl-tRNA(Glu). tRNA(Glu) + L-Glutamate + ATP <=> L-Glutamyl-tRNA(Glu) + Diphosphate + AMP (R05578, EC 6.1.1.17). Catalysed by glutamyl-tRNA synthetase: A0U89_09205, A0U89_11585.
2. L-Glutamyl-tRNA(Glu) <=> (S)-4-Amino-5-oxopentanoate. Reaction R04109.
3. (S)-4-Amino-5-oxopentanoate <=> 5-Aminolevulinate. Reaction R02272.
4. 5-Aminolevulinate <=> Porphobilinogen. 2 5-Aminolevulinate <=> Porphobilinogen + 2 H2O (R00036, EC 4.2.1.24). Catalysed by porphobilinogen synthase: A0U89_06765.
5. Porphobilinogen <=> Hydroxymethylbilane. 4 Porphobilinogen + H2O <=> Hydroxymethylbilane + 4 Ammonia (R00084, EC 2.5.1.61). Catalysed by hydroxymethylbilane synthase: A0U89_03710.
6. Hydroxymethylbilane <=> Uroporphyrinogen III. Hydroxymethylbilane <=> Uroporphyrinogen III + H2O (R03165, EC 4.2.1.75). Catalysed by uroporphyrinogen-III synthase: A0U89_03715.
7. Uroporphyrinogen III <=> Coproporphyrinogen III. Uroporphyrinogen III <=> Coproporphyrinogen III + 4 CO2 (R03197, EC 4.1.1.37). Catalysed by uroporphyrinogen decarboxylase: A0U89_13125.
8. Coproporphyrinogen III <=> Protoporphyrinogen IX. Coproporphyrinogen III + Oxygen <=> Protoporphyrinogen IX + 2 CO2 + 2 H2O (R03220, EC 1.3.3.3). Catalysed by coproporphyrinogen III oxidase: A0U89_03775.
9. Protoporphyrinogen IX <=> Protoporphyrin. Reaction R03222 or R09489 or R12605.
10. Protoporphyrin <=> Heme. Protoporphyrin + Fe2+ <=> Heme + 2 H+ (R00310, EC 4.98.1.1). Catalysed by protoporphyrin/coproporphyrin ferrochelatase: hemH (A0U89_00180).

## Reaction sequence 56
1. L-Glutamine <=> Carbamoyl phosphate. 2 ATP + L-Glutamine + HCO3- + H2O <=> 2 ADP + Orthophosphate + L-Glutamate + Carbamoyl phosphate (R00575, EC 6.3.5.5). Catalysed by carbamoyl-phosphate synthase large subunit: A0U89_02745; carbamoyl-phosphate synthase small subunit: A0U89_02750.
2. Carbamoyl phosphate <=> N-Carbamoyl-L-aspartate. Carbamoyl phosphate + L-Aspartate <=> Orthophosphate + N-Carbamoyl-L-aspartate (R01397, EC 2.1.3.2). Catalysed by aspartate carbamoyltransferase catalytic subunit: pyrB (A0U89_11590).
3. N-Carbamoyl-L-aspartate <=> (S)-Dihydroorotate. (S)-Dihydroorotate + H2O <=> N-Carbamoyl-L-aspartate (R01993, EC 3.5.2.3). Catalysed by dihydroorotase: A0U89_04275, A0U89_11595.
4. (S)-Dihydroorotate <=> Orotate. (S)-Dihydroorotate + Quinone <=> Orotate + Hydroquinone (R01868, EC 1.3.5.2). Catalysed by dihydroorotate dehydrogenase: A0U89_05745.
5. Orotate + 5-Phospho-alpha-D-ribose 1-diphosphate <=> Orotidine 5'-phosphate. Orotidine 5'-phosphate + Diphosphate <=> Orotate + 5-Phospho-alpha-D-ribose 1-diphosphate (R01870, EC 2.4.2.10). Catalysed by orotate phosphoribosyltransferase: A0U89_04445.
6. Orotidine 5'-phosphate <=> UMP. Orotidine 5'-phosphate <=> UMP + CO2 (R00965, EC 4.1.1.23). Catalysed by orotidine-5'-phosphate decarboxylase: A0U89_01700.

## Reaction sequence 57 (genes listed for only part of it)
1. Sulfur-carrier protein <=> Adenylyl-[sulfur-carrier protein]. Reaction R07459.
2. Adenylyl-[sulfur-carrier protein] <=> Thiocarboxy-[sulfur-carrier protein]. Reaction R07461.
3. New starting compound: Glycine <=> Iminoglycine. Glycine + Oxygen <=> Iminoglycine + Hydrogen peroxide (R07463, EC 1.4.3.19). Catalysed by glycine oxidase: A0U89_07460.
4. 1-Deoxy-D-xylulose 5-phosphate + Iminoglycine + Thiocarboxy-[sulfur-carrier protein] <=> 2-[(2R,5Z)-2-Carboxy-4-methylthiazol-5(2H)-ylidene]ethyl phosphate. 1-Deoxy-D-xylulose 5-phosphate + Iminoglycine + Thiocarboxy-[sulfur-carrier protein] <=> 2-[(2R,5Z)-2-Carboxy-4-methylthiazol-5(2H)-ylidene]ethyl phosphate + Sulfur-carrier protein + 2 H2O (R10247, EC 2.8.1.10). Catalysed by thiazole synthase: A0U89_07470.
5. 2-[(2R,5Z)-2-Carboxy-4-methylthiazol-5(2H)-ylidene]ethyl phosphate <=> 2-(2-Carboxy-4-methylthiazol-5-yl)ethyl phosphate. Reaction R09977.
6. New starting compound: Aminoimidazole ribotide <=> 4-Amino-2-methyl-5-(phosphooxymethyl)pyrimidine. Aminoimidazole ribotide + S-Adenosyl-L-methionine <=> 4-Amino-2-methyl-5-(phosphooxymethyl)pyrimidine + 5'-Deoxyadenosine + L-Methionine + Formate + CO (R03472, EC 4.1.99.17). Catalysed by phosphomethylpyrimidine synthase: A0U89_05755.
7. 4-Amino-2-methyl-5-(phosphooxymethyl)pyrimidine <=> 4-Amino-5-hydroxymethyl-2-methylpyrimidine diphosphate. ATP + 4-Amino-2-methyl-5-(phosphooxymethyl)pyrimidine <=> ADP + 4-Amino-5-hydroxymethyl-2-methylpyrimidine diphosphate (R04509, EC 2.7.4.7). Catalysed by hydroxymethylpyrimidine/phosphomethylpyrimidine kinase: A0U89_03070.

The pathway described above: Metabolic pathways - Kozakia baliensis
KEGG pathway kba01100
